iCN718 strain model 470.3352: Purine metabolism (De novo)
Organism: Acinetobacter baumannii strain 470.3352
14 reactions and 15 genes.

1. Glutamine phosphoribosyldiphosphate amidotransferase (GLUPRT), EC 2.4.2.14
   L-Glutamine + H2O + 5-Phospho-alpha-D-ribose 1-diphosphate => L-Glutamate + Diphosphate + 5-Phospho-beta-D-ribosylamine  (cytosol)
   Genes: ABAYE1280

2. Phosphoribosylamine---glycine ligase (PPRGL), EC 6.3.4.13
   ATP C10H12N5O13P3 + Glycine + 5-Phospho-beta-D-ribosylamine <=> ADP C10H12N5O10P2 + N1-(5-Phospho-D-ribosyl)glycinamide + 2 H+ + Phosphate  (cytosol)
   Genes: ABAYE1366

3. Phosphoribosylglycinamide formyltransferase (GARFT), EC 2.1.2.2
   10-Formyltetrahydrofolate + N1-(5-Phospho-D-ribosyl)glycinamide => N2-Formyl-N1-(5-phospho-D-ribosyl)glycinamide + H+ + 5,6,7,8-Tetrahydrofolate  (cytosol)
   Genes: ABAYE0888 or ABAYE2179

4. Phosphoribosylformylglycinamidine synthase (PRFGS), EC 6.3.5.3
   ATP C10H12N5O13P3 + N2-Formyl-N1-(5-phospho-D-ribosyl)glycinamide + L-Glutamine + H2O => ADP C10H12N5O10P2 + 2-(Formamido)-N1-(5-phospho-D-ribosyl)acetamidine + L-Glutamate + H+ + Phosphate  (cytosol)
   Genes: ABAYE0912

5. Phosphoribosylformylglycinamidine cyclo-ligase (PRFGCL), EC 6.3.3.1
   ATP C10H12N5O13P3 + 2-(Formamido)-N1-(5-phospho-D-ribosyl)acetamidine => ADP C10H12N5O10P2 + 5-amino-1-(5-phospho-D-ribosyl)imidazole + Phosphate  (cytosol)
   Genes: ABAYE0889

6. Phosphoribosylaminoimidazole carboxylase  ATP dependent (AIRC1)
   5-amino-1-(5-phospho-D-ribosyl)imidazole + ATP C10H12N5O13P3 + CO2 + H2O => 5-amino-1-(5-phospho-D-ribosyl)imidazole-4-carboxylate + ADP C10H12N5O10P2 + 2 H+ + Phosphate  (cytosol)
   Genes: ABAYE3871 and ABAYE3872

7. Phosphoribosylaminoimidazolesuccinocarboxamide synthase (PRASCSi), EC 6.3.2.6
   5-amino-1-(5-phospho-D-ribosyl)imidazole-4-carboxylate + L-Aspartate + ATP C10H12N5O13P3 <=> (S)-2-[5-Amino-1-(5-phospho-D-ribosyl)imidazole-4-carboxamido]succinate + ADP C10H12N5O10P2 + H+ + Phosphate  (cytosol)
   Genes: ABAYE0056

8. Adenylosuccinate lyase (ADSL2r), EC 4.3.2.2
   (S)-2-[5-Amino-1-(5-phospho-D-ribosyl)imidazole-4-carboxamido]succinate <=> 5-Amino-1-(5-Phospho-D-ribosyl)imidazole-4-carboxamide + Fumarate  (cytosol)
   Genes: ABAYE1039

9. Phosphoribosylaminoimidazolecarboxamide formyltransferase (AICART), EC 2.1.2.3
   10-Formyltetrahydrofolate + 5-Amino-1-(5-Phospho-D-ribosyl)imidazole-4-carboxamide <=> 5-Formamido-1-(5-phospho-D-ribosyl)imidazole-4-carboxamide + 5,6,7,8-Tetrahydrofolate  (cytosol)
   Genes: ABAYE1367

10. IMP cyclohydrolase (IMPC), EC 2.1.2.3, 3.5.4.10
   H2O + IMP <=> 5-Formamido-1-(5-phospho-D-ribosyl)imidazole-4-carboxamide  (cytosol)
   Genes: ABAYE1367

11. Adenylsuccinate lyase (ADSL1r), EC 4.3.2.2
   N6-(1,2-Dicarboxyethyl)-AMP <=> AMP C10H12N5O7P + Fumarate  (cytosol)
   Genes: ABAYE1039

12. Adenylosuccinate synthase (ADSS), EC 6.3.4.4
   L-Aspartate + GTP C10H12N5O14P3 + IMP => N6-(1,2-Dicarboxyethyl)-AMP + GDP C10H12N5O11P2 + 2 H+ + Phosphate  (cytosol)
   Genes: ABAYE2592

13. IMP dehydrogenase (IMPD), EC 1.1.1.205
   H2O + IMP + NAD+ => H+ + NADH + Xanthosine 5'-phosphate  (cytosol)
   Genes: ABAYE0166

14. GMP synthase (GMPS2), EC 6.3.5.2
   ATP C10H12N5O13P3 + L-Glutamine + H2O + Xanthosine 5'-phosphate => AMP C10H12N5O7P + L-Glutamate + GMP C10H12N5O8P + 2 H+ + Diphosphate  (cytosol)
   Genes: ABAYE1456 or ABAYE3740

Genes: ABAYE1280, ABAYE1366, ABAYE0888, ABAYE2179, ABAYE0912, ABAYE0889, ABAYE3871, ABAYE3872, ABAYE0056, ABAYE1039, ABAYE1367, ABAYE2592, ABAYE0166, ABAYE1456, ABAYE3740